Pathway: Nucleotide metabolism - Psychrobacter sp. PRwf-1
KEGG pathway prw01232
Organism: Psychrobacter sp. PRwf-1 (Prokaryotes > Bacteria > other Gammaproteobacteria > Psychrobacter)
Genes are placed on KEGG's reference pathway by orthology. The organism may not use every step.
Class: Pathway map

## Deoxyribonucleotide biosynthesis, ADP/GDP/CDP/UDP => dATP/dGTP/dCTP/dUTP (module M00053, complete in this genome)
1. ADP => dADP. dADP + Thioredoxin disulfide + H2O <=> Thioredoxin + ADP (R02017, EC 1.17.4.1). Catalysed by ribonucleoside-diphosphate reductase alpha chain: PsycPRwf_1577; ribonucleoside-diphosphate reductase beta chain: PsycPRwf_1578.
2. dADP <=> dATP. ATP + dADP <=> ADP + dATP (R01137, EC 2.7.4.6). Catalysed by nucleoside-diphosphate kinase: PsycPRwf_1906.
3. New starting compound: GDP => dGDP. dGDP + Thioredoxin disulfide + H2O <=> GDP + Thioredoxin (R02019, EC 1.17.4.1). Catalysed by ribonucleoside-diphosphate reductase alpha chain: PsycPRwf_1577; ribonucleoside-diphosphate reductase beta chain: PsycPRwf_1578.
4. dGDP <=> dGTP. ATP + dGDP <=> ADP + dGTP (R01857, EC 2.7.4.6). Catalysed by nucleoside-diphosphate kinase: PsycPRwf_1906.
5. New starting compound: CDP => dCDP. dCDP + Thioredoxin disulfide + H2O <=> Thioredoxin + CDP (R02024, EC 1.17.4.1). Catalysed by ribonucleoside-diphosphate reductase alpha chain: PsycPRwf_1577; ribonucleoside-diphosphate reductase beta chain: PsycPRwf_1578.
6. dCDP <=> dCTP. ATP + dCDP <=> ADP + dCTP (R02326, EC 2.7.4.6). Catalysed by nucleoside-diphosphate kinase: PsycPRwf_1906.
7. New starting compound: UDP <=> dUDP. dUDP + Thioredoxin disulfide + H2O <=> Thioredoxin + UDP (R02018, EC 1.17.4.1). Catalysed by ribonucleoside-diphosphate reductase alpha chain: PsycPRwf_1577; ribonucleoside-diphosphate reductase beta chain: PsycPRwf_1578.
8. dUDP <=> dUTP. ATP + dUDP <=> ADP + dUTP (R02331, EC 2.7.4.6). Catalysed by nucleoside-diphosphate kinase: PsycPRwf_1906.

## Pyrimidine deoxyribonucleotide biosynthesis, UDP => dTTP (module M00938, complete in this genome)
1. UDP <=> dUDP. Reaction R02018 (PsycPRwf_1577, PsycPRwf_1578), as in step 7 of module M00053.
2. dUDP <=> dUTP. Reaction R02331 (PsycPRwf_1906), as in step 8 of module M00053.
3. dUTP => dUMP. dUTP + H2O <=> dUMP + Diphosphate (R02100, EC 3.6.1.23). Catalysed by dUTP diphosphatase: PsycPRwf_1826.
4. dUMP => dTMP. dUMP + 5,10-Methylenetetrahydrofolate <=> Dihydrofolate + dTMP (R02101, EC 2.1.1.45). Catalysed by thymidylate synthase: PsycPRwf_2331.
5. dTMP => dTDP. ATP + dTMP <=> ADP + dTDP (R02094, EC 2.7.4.9). Catalysed by dTMP kinase: PsycPRwf_0126.
6. dTDP <=> dTTP. ATP + dTDP <=> ADP + dTTP (R02093, EC 2.7.4.6). Catalysed by nucleoside-diphosphate kinase: PsycPRwf_1906.

## Guanine ribonucleotide biosynthesis, IMP => GDP,GTP (module M00050, complete in this genome)
1. IMP => Xanthosine 5'-phosphate. IMP + NAD+ + H2O <=> Xanthosine 5'-phosphate + NADH + H+ (R01130, EC 1.1.1.205). Catalysed by IMP dehydrogenase: PsycPRwf_1261.
2. Xanthosine 5'-phosphate => GMP. ATP + Xanthosine 5'-phosphate + Ammonia <=> AMP + Diphosphate + GMP (R01230, EC 6.3.5.2). Catalysed by GMP synthase (glutamine-hydrolysing): PsycPRwf_0015. Alternatively: ATP + Xanthosine 5'-phosphate + L-Glutamine + H2O <=> AMP + Diphosphate + GMP + L-Glutamate (R01231, EC 6.3.5.2). Catalysed by GMP synthase (glutamine-hydrolysing): PsycPRwf_0015.
3. GMP <=> GDP. ATP + GMP <=> ADP + GDP (R00332, EC 2.7.4.8). Catalysed by guanylate kinase: PsycPRwf_0577.
4. GDP <=> GTP. ATP + GDP <=> ADP + GTP (R00330, EC 2.7.4.6). Catalysed by nucleoside-diphosphate kinase: PsycPRwf_1906.

## Pyrimidine ribonucleotide biosynthesis, UMP => UDP/UTP,CDP/CTP (module M00052, complete in this genome)
1. UMP <=> UDP. ATP + UMP <=> ADP + UDP (R00158, EC 2.7.4.22). Catalysed by uridylate kinase: PsycPRwf_1802.
2. UDP <=> UTP. ATP + UDP <=> ADP + UTP (R00156, EC 2.7.4.6). Catalysed by nucleoside-diphosphate kinase: PsycPRwf_1906.
3. UTP => CTP. ATP + UTP + Ammonia <=> ADP + Orthophosphate + CTP (R00571, EC 6.3.4.2). Catalysed by CTP synthase: PsycPRwf_1670. Alternatively: ATP + UTP + L-Glutamine + H2O <=> ADP + Orthophosphate + CTP + L-Glutamate (R00573, EC 6.3.4.2). Catalysed by CTP synthase: PsycPRwf_1670.
4. CTP <=> CDP. ATP + CDP <=> ADP + CTP (R00570, EC 2.7.4.6). Catalysed by nucleoside-diphosphate kinase: PsycPRwf_1906.

## Adenine ribonucleotide degradation, AMP => Urate (module M00958, complete in this genome)
1. AMP => IMP. Reaction R00181. No gene is listed for this step.
2. IMP => Inosine. IMP + H2O <=> Inosine + Orthophosphate (R01126, EC 3.1.3.5). Catalysed by 5'-nucleotidase: PsycPRwf_2135.
3. From the substrate of step 1: AMP => Adenosine. AMP + H2O <=> Adenosine + Orthophosphate (R00183, EC 3.1.3.5). Catalysed by 5'-nucleotidase: PsycPRwf_2135.
4. Adenosine => Inosine. Adenosine + H2O <=> Inosine + Ammonia (R01560, EC 3.5.4.4). Catalysed by purine-nucleoside/S-methyl-5'-thioadenosine phosphorylase / adenosine deaminase: PsycPRwf_1571.
5. Inosine <=> Hypoxanthine. Inosine + Orthophosphate <=> Hypoxanthine + alpha-D-Ribose 1-phosphate (R01863, EC 2.4.2.1). Catalysed by purine-nucleoside/S-methyl-5'-thioadenosine phosphorylase / adenosine deaminase: PsycPRwf_1571; purine/pyrimidine-nucleoside phosphorylase: PsycPRwf_0146, PsycPRwf_0861.
6. Hypoxanthine => Xanthine. Hypoxanthine + NAD+ + H2O <=> Xanthine + NADH + H+ (R01768, EC 1.17.1.4). Catalysed by xanthine dehydrogenase YagR molybdenum-binding subunit: PsycPRwf_1009; xanthine dehydrogenase YagS FAD-binding subunit: PsycPRwf_1008; xanthine dehydrogenase YagT iron-sulfur-binding subunit: PsycPRwf_1007.
7. Xanthine => Urate. Xanthine + NAD+ + H2O <=> Urate + NADH + H+ (R02103, EC 1.17.1.4). Catalysed by xanthine dehydrogenase YagR molybdenum-binding subunit: PsycPRwf_1009; xanthine dehydrogenase YagS FAD-binding subunit: PsycPRwf_1008; xanthine dehydrogenase YagT iron-sulfur-binding subunit: PsycPRwf_1007.

## Adenine ribonucleotide biosynthesis, IMP => ADP,ATP (module M00049, complete in this genome)
1. IMP => N6-(1,2-Dicarboxyethyl)-AMP. GTP + IMP + L-Aspartate <=> GDP + Orthophosphate + N6-(1,2-Dicarboxyethyl)-AMP (R01135, EC 6.3.4.4). Catalysed by adenylosuccinate synthase: PsycPRwf_1810.
2. N6-(1,2-Dicarboxyethyl)-AMP => AMP. N6-(1,2-Dicarboxyethyl)-AMP <=> Fumarate + AMP (R01083, EC 4.3.2.2). Catalysed by adenylosuccinate lyase: PsycPRwf_0960.
3. AMP <=> ADP. ATP + AMP <=> 2 ADP (R00127, EC 2.7.4.3). Catalysed by adenylate kinase: PsycPRwf_0806.
4. ADP <=> ATP. ATP + NDP <=> ADP + Nucleoside triphosphate (R00331, EC 2.7.4.6). Catalysed by nucleoside-diphosphate kinase: PsycPRwf_1906.

## Guanine ribonucleotide degradation, GMP => Urate (module M00959, partly present)
1. GMP => Guanosine. GMP + H2O <=> Guanosine + Orthophosphate (R01227, EC 3.1.3.5). Catalysed by 5'-nucleotidase: PsycPRwf_2135.
2. Guanosine <=> Guanine. Guanosine + Orthophosphate <=> Guanine + alpha-D-Ribose 1-phosphate (R02147, EC 2.4.2.1). Catalysed by purine-nucleoside/S-methyl-5'-thioadenosine phosphorylase / adenosine deaminase: PsycPRwf_1571; purine/pyrimidine-nucleoside phosphorylase: PsycPRwf_0146, PsycPRwf_0861.
3. Guanine => Xanthine. Reaction R01676. No gene is listed for this step.
4. Xanthine => Urate. Reaction R02103 (PsycPRwf_1009, PsycPRwf_1008, PsycPRwf_1007), as in step 7 of module M00958.

## Further reactions
Adenine <=> AMP. AMP + Diphosphate <=> Adenine + 5-Phospho-alpha-D-ribose 1-diphosphate (R00190, EC 2.4.2.7). Catalysed by adenine phosphoribosyltransferase: PsycPRwf_1252.
Hypoxanthine => IMP. IMP + Diphosphate <=> Hypoxanthine + 5-Phospho-alpha-D-ribose 1-diphosphate (R01132, EC 2.4.2.8). Catalysed by hypoxanthine phosphoribosyltransferase: PsycPRwf_1210.
dGTP => Deoxyguanosine. dGTP + H2O <=> Deoxyguanosine + Triphosphate (R01856, EC 3.1.5.1). Catalysed by dGTPase: PsycPRwf_1911.
dGMP => Deoxyguanosine. dGMP + H2O <=> Deoxyguanosine + Orthophosphate (R01968, EC 3.1.3.5). Catalysed by 5'-nucleotidase: PsycPRwf_2135.
Guanine => GMP. GMP + Diphosphate <=> Guanine + 5-Phospho-alpha-D-ribose 1-diphosphate (R01229, EC 2.4.2.8). Catalysed by hypoxanthine phosphoribosyltransferase: PsycPRwf_1210.
dGMP <=> dGDP. ATP + dGMP <=> ADP + dGDP (R02090, EC 2.7.4.8). Catalysed by guanylate kinase: PsycPRwf_0577.
Uracil => UMP. UMP + Diphosphate <=> Uracil + 5-Phospho-alpha-D-ribose 1-diphosphate (R00966, EC 2.4.2.9). Catalysed by uracil phosphoribosyltransferase: PsycPRwf_2259.
UMP => Uridine. UMP + H2O <=> Uridine + Orthophosphate (R00963, EC 3.1.3.5). Catalysed by 5'-nucleotidase: PsycPRwf_2135.
Uridine <=> Uracil. Uridine + Orthophosphate <=> Uracil + alpha-D-Ribose 1-phosphate (R01876, EC 2.4.2.2). Catalysed by purine/pyrimidine-nucleoside phosphorylase: PsycPRwf_0146, PsycPRwf_0861.
CMP => Cytidine. CMP + H2O <=> Cytidine + Orthophosphate (R00511, EC 3.1.3.5). Catalysed by 5'-nucleotidase: PsycPRwf_2135.
CMP <=> CDP. ATP + CMP <=> ADP + CDP (R00512, EC 2.7.4.25). Catalysed by CMP/dCMP kinase: PsycPRwf_1588.
Cytidine <=> Cytosine. Cytidine + Orthophosphate <=> Cytosine + alpha-D-Ribose 1-phosphate (R02296, EC 2.4.2.2). Catalysed by purine/pyrimidine-nucleoside phosphorylase: PsycPRwf_0146, PsycPRwf_0861.
dUMP => dUDP. ATP + dUMP <=> ADP + dUDP (R02098, EC 2.7.4.9). Catalysed by dTMP kinase: PsycPRwf_0126.
dUMP => Deoxyuridine. dUMP + H2O <=> Deoxyuridine + Orthophosphate (R02102, EC 3.1.3.5). Catalysed by 5'-nucleotidase: PsycPRwf_2135.
dCMP => Deoxycytidine. dCMP + H2O <=> Deoxycytidine + Orthophosphate (R01664, EC 3.1.3.5). Catalysed by 5'-nucleotidase: PsycPRwf_2135.
dCMP <=> dCDP. ATP + dCMP <=> ADP + dCDP (R01665, EC 2.7.4.25). Catalysed by CMP/dCMP kinase: PsycPRwf_1588.
dCTP => dUTP. dCTP + H2O <=> dUTP + Ammonia (R02325, EC 3.5.4.13). Catalysed by dCTP deaminase: PsycPRwf_1700.
dTMP => Thymidine. dTMP + H2O <=> Thymidine + Orthophosphate (R01569, EC 3.1.3.5). Catalysed by 5'-nucleotidase: PsycPRwf_2135.
Thymidine <=> Thymine. Thymidine + Orthophosphate <=> Thymine + 2-Deoxy-D-ribose 1-phosphate (R01570, EC 2.4.2.2). Catalysed by purine/pyrimidine-nucleoside phosphorylase: PsycPRwf_0146, PsycPRwf_0861.
dTTP => dTMP. dTTP + H2O <=> dTMP + Diphosphate (R11323, EC 3.6.1.9, 3.6.1.-). Catalysed by nucleoside triphosphate diphosphatase: PsycPRwf_0276; nucleoside triphosphate pyrophosphatase: PsycPRwf_0423.
Adenosine <=> Adenine. Adenosine + Orthophosphate <=> Adenine + alpha-D-Ribose 1-phosphate (R01561, EC 2.4.2.1). Catalysed by purine-nucleoside/S-methyl-5'-thioadenosine phosphorylase / adenosine deaminase: PsycPRwf_1571; purine/pyrimidine-nucleoside phosphorylase: PsycPRwf_0146, PsycPRwf_0861.
Xanthine => Xanthosine 5'-phosphate. Xanthosine 5'-phosphate + Diphosphate <=> Xanthine + 5-Phospho-alpha-D-ribose 1-diphosphate (R02142, EC 2.4.2.8). Catalysed by hypoxanthine phosphoribosyltransferase: PsycPRwf_1210.
Xanthosine 5'-phosphate => Xanthosine. Xanthosine 5'-phosphate + H2O <=> Xanthosine + Orthophosphate (R02719, EC 3.1.3.5). Catalysed by 5'-nucleotidase: PsycPRwf_2135.
Xanthosine <=> Xanthine. Xanthosine + Orthophosphate <=> Xanthine + alpha-D-Ribose 1-phosphate (R02297, EC 2.4.2.1). Catalysed by purine/pyrimidine-nucleoside phosphorylase: PsycPRwf_0146, PsycPRwf_0861.
ATP => AMP. ATP + H2O <=> AMP + Diphosphate (R00087, EC 3.6.1.9). Catalysed by nucleoside triphosphate diphosphatase: PsycPRwf_0276.
GTP => GMP. GTP + H2O <=> GMP + Diphosphate (R00426, EC 3.6.1.9). Catalysed by nucleoside triphosphate diphosphatase: PsycPRwf_0276.
UTP => UMP. UTP + H2O <=> UMP + Diphosphate (R00662, EC 3.6.1.9, 3.6.1.-). Catalysed by nucleoside triphosphate diphosphatase: PsycPRwf_0276; nucleoside triphosphate pyrophosphatase: PsycPRwf_0423; UTP pyrophosphatase: PsycPRwf_0130.
CTP => CMP. CTP + H2O <=> CMP + Diphosphate (R00515, EC 3.6.1.9, 3.6.1.-). Catalysed by nucleoside triphosphate diphosphatase: PsycPRwf_0276; nucleoside triphosphate pyrophosphatase: PsycPRwf_0423.
XTP => Xanthosine 5'-phosphate. XTP + H2O <=> Xanthosine 5'-phosphate + Diphosphate (R02720, EC 3.6.1.66). Catalysed by XTP/dITP diphosphohydrolase: PsycPRwf_0308.
dIDP <=> dITP. ATP + dIDP <=> ADP + dITP (R03530, EC 2.7.4.6). Catalysed by nucleoside-diphosphate kinase: PsycPRwf_1906.
dITP => 2'-Deoxyinosine 5'-phosphate. dITP + H2O <=> 2'-Deoxyinosine 5'-phosphate + Diphosphate (R03531, EC 3.6.1.66). Catalysed by XTP/dITP diphosphohydrolase: PsycPRwf_0308.
2'-Deoxyinosine 5'-phosphate => Deoxyinosine. 2'-Deoxyinosine 5'-phosphate + H2O <=> Deoxyinosine + Orthophosphate (R12958, EC 3.1.3.5). Catalysed by 5'-nucleotidase: PsycPRwf_2135.
IDP <=> ITP. ATP + IDP <=> ADP + ITP (R00722, EC 2.7.4.6). Catalysed by nucleoside-diphosphate kinase: PsycPRwf_1906.
dAMP <=> dADP. ATP + dAMP <=> ADP + dADP (R01547, EC 2.7.4.3). Catalysed by adenylate kinase: PsycPRwf_0806.
dAMP => Deoxyadenosine. dAMP + H2O <=> Deoxyadenosine + Orthophosphate (R02088, EC 3.1.3.5). Catalysed by 5'-nucleotidase: PsycPRwf_2135.

## Modules complete in this genome
Adenine ribonucleotide biosynthesis, IMP => ADP,ATP (M00049)
Guanine ribonucleotide biosynthesis, IMP => GDP,GTP (M00050)
Pyrimidine ribonucleotide biosynthesis, UMP => UDP/UTP,CDP/CTP (M00052)
Deoxyribonucleotide biosynthesis, ADP/GDP/CDP/UDP => dATP/dGTP/dCTP/dUTP (M00053)
Pyrimidine deoxyribonucleotide biosynthesis, UDP => dTTP (M00938)
Adenine ribonucleotide degradation, AMP => Urate (M00958)
